# Lipopolysaccharide biosynthesis - Halomonas sp. RT37
KEGG pathway hart00540
Organism: Halomonas sp. RT37
Genes are placed on KEGG's reference pathway by orthology. The organism may not use every step.
Only part of this genome's gene assignments is listed here.
Class: Metabolism > Glycan biosynthesis and metabolism

Reactions
* UDP-N-acetyl-alpha-D-glucosamine => UDP-3-O-(3-hydroxytetradecanoyl)-N-acetylglucosamine. (3R)-3-Hydroxytetradecanoyl-[acyl-carrier protein] + UDP-N-acetyl-alpha-D-glucosamine <=> Acyl-carrier protein + UDP-3-O-(3-hydroxytetradecanoyl)-N-acetylglucosamine (R04567, EC 2.3.1.129). Catalysed by UDP-N-acetylglucosamine acyltransferase: lpxA (NFG58_17725).
* UDP-3-O-(3-hydroxytetradecanoyl)-N-acetylglucosamine => UDP-3-O-(3-hydroxytetradecanoyl)-D-glucosamine. UDP-3-O-(3-hydroxytetradecanoyl)-N-acetylglucosamine + H2O <=> UDP-3-O-(3-hydroxytetradecanoyl)-D-glucosamine + Acetate (R04587, EC 3.5.1.108). Catalysed by UDP-3-O-[3-hydroxymyristoyl] N-acetylglucosamine deacetylase: lpxC (NFG58_07695).
* UDP-2,3-bis(3-hydroxytetradecanoyl)glucosamine + Lipid X => Lipid A disaccharide. UDP-2,3-bis(3-hydroxytetradecanoyl)glucosamine + Lipid X <=> UDP + Lipid A disaccharide (R04606, EC 2.4.1.182). Catalysed by lipid-A-disaccharide synthase: lpxB (NFG58_17720).
